A KEGG organism pathway
Organism: Alteromonas macleodii Balearic Sea AD45 (Prokaryotes > Bacteria > other Gammaproteobacteria > Alteromonas)
Derived from the reference map by orthology, which does not show that the pathway is active here.

Interactions and regulation (reference wiring, genes placed by orthology)
Orthophosphate is linked to AMBAS45_03280 [phoR] (relation type not given).
AMBAS45_03280 [phoR] activates AMBAS45_03275 [phoB] by phosphorylation.
AMBAS45_03275 [phoB] induces expression of AMBAS45_13565 [ALP].
Magnesium cation is linked to AMBAS45_06735 [phoQ] (relation type not given).
AMBAS45_06735 [phoQ] activates AMBAS45_06740 [phoP] by phosphorylation.
Polymyxin B is linked to AMBAS45_06735 [phoQ] (relation type not given).
Potassium cation is linked to envZ (relation type not given).
envZ activates ompR by phosphorylation.
L-Fucose is linked to AMBAS45_16115 [fusK] (relation type not given).
AMBAS45_16115 [fusK] activates AMBAS45_16110 [fusR] by phosphorylation.
AMBAS45_02115 [cpxA] activates AMBAS45_02110 [cpxR] by phosphorylation.
AMBAS45_05295 [csrA] induces expression of AMBAS45_01870 [barA].
AMBAS45_01870 [barA] activates AMBAS45_10370 [uvrY] by phosphorylation.
Ubiquinone/Menaquinone/2-Demethylmenaquinone inhibits AMBAS45_15330 [arcB].
AMBAS45_15330 [arcB] activates AMBAS45_01155 [arcA] by phosphorylation.
AMBAS45_03680 [resD] induces expression of AMBAS45_19435 [COX15].
Fe-enterobactin is linked to AMBAS45_18345 [pfeS] (relation type not given).
AMBAS45_18345 [pfeS] activates AMBAS45_18340 [pfeR] by phosphorylation.
AMBAS45_18340 [pfeR] induces expression of AMBAS45_17875 [fepA].
Pyruvate activates AMBAS45_05550 [btsS].
AMBAS45_05550 [btsS] activates AMBAS45_05545 [btsR] by phosphorylation.

Genes
AMBAS45_03280: phosphate regulon sensor protein PhoR [K07636; EC 2.7.13.3]
AMBAS45_03275: putative DNA-binding response regulator PhoB [K07657]
AMBAS45_13565: alkaline phosphatase [K01077; EC 3.1.3.1]
AMBAS45_17300: Phosphodiesterase/alkaline phosphatase
[EC:3.1.3.1]
AMBAS45_03285: phosphate binding protein [K02040]
AMBAS45_06735: sensor histidine kinase [K07637; EC 2.7.13.3]
AMBAS45_06740: response regulator in two-component regulatory system with PhoQ [K07660]
envZ (AMBAS45_19130): osmolarity sensor protein [K07638; EC 2.7.13.3]
ompR (AMBAS45_19125): osmolarity response regulator [K07659]
AMBAS45_02115: putative sensor histidine kinase protein [K07640; EC 2.7.13.3]
AMBAS45_02110: transcriptional regulatory protein CpxR [K07662]
AMBAS45_14785: putative cation efflux protein [K07796]
AMBAS45_14780: cation efflux system protein [K07798]
AMBAS45_14775: cation efflux system protein CusA [K07787]
AMBAS45_07675: transthyretin [K07127; EC 3.5.2.17]
AMBAS45_11245: TMAO/DMSO reductase [K07147; EC 1.8.-.-]
AMBAS45_11250: sulfite oxidase subunit YedZ [K17247]
AMBAS45_04925: flagellin-like protein [K02406]
AMBAS45_04930: flagellin-like protein [K02406]
AMBAS45_04935: flagellin-like protein [K02406]
AMBAS45_05050: flagellin-like protein [K02406]
AMBAS45_17160: putative flagellin [K02406]
fliA (AMBAS45_05165): flagellar biosynthesis sigma factor [K02405]
AMBAS45_12915: flagellar motor protein PomA [K02556]
AMBAS45_06615: response regulator [K07667]
AMBAS45_15330: aerobic respiration control sensor protein ArcB [K07648; EC 2.7.13.3]
AMBAS45_01155: two-component response regulator [K07773]
AMBAS45_03680: two component transcriptional regulator [K07775]
AMBAS45_19435: cytochrome oxidase assembly [K02259; EC 1.17.99.9]
AMBAS45_17440: response regulator [K07668]
AMBAS45_00005: chromosomal replication initiator protein dnaA [K02313]
AMBAS45_17775: putative sensor histidine kinase [K14980; EC 2.7.13.3]
AMBAS45_18345: integral membrane sensor signal transduction histidine kinase [K19609; EC 2.7.13.3]
AMBAS45_18340: two component transcriptional regulator [K19610]
AMBAS45_17875: outer membrane receptor FepA [K19611]
AMBAS45_01995: malate dehydrogenase [K00027; EC 1.1.1.38]
AMBAS45_04485: sodium ABC exporter ATP-binding protein [K09697; EC 7.2.2.4]
AMBAS45_04490: Na+ efflux pump ABC transporter permease [K09696]
AMBAS45_05550: autolysin sensor kinase [K27882; EC 2.7.13.3]
AMBAS45_05545: two-component response-regulatory protein YehT [K27883]
AMBAS45_16115: 2-keto-4-pentenoate hydratase [K20263; EC 2.7.13.3]
AMBAS45_16110: response regulator (activator) in two-component regulatory system wtih UhpB [K20264]
AMBAS45_01870: sensor protein BarA [K07678; EC 2.7.13.3]
AMBAS45_10370: two component LuxR family transcriptional regulator [K07689]
AMBAS45_05295: carbon storage regulator [K03563]
AMBAS45_18815: beta-lactamase [K01467; EC 3.5.2.6]

Name of this pathway: Two-component system - Alteromonas macleodii Balearic Sea AD45
KEGG pathway amb02020
Class: Environmental Information Processing > Signal transduction
